Methylglyoxal metabolism in Saccharomyces cerevisiae S288C
Subsystem of The Consensus Genome-Scale Metabolic Model of Yeast (hongzhonglu/digital_cell_course), a genome-scale metabolic model of Saccharomyces cerevisiae S288C. It holds 6 reactions and 6 genes.

1. Putative aryl-alcohol dehydrogenase AAD3 (EC 1.1.1.-)
   NAD + 3-chlorobenzyl alcohol ⇌ H+ + NADH + 3-chlorobenzaldehyde  (cytoplasm)
   Genes: AAD3 or AAD4 or AAD10 or AAD14 or AAD15 or YPL088W
   Note: added after new annotation (PR #142)

2. Putative aryl-alcohol dehydrogenase AAD3 (EC 1.1.1.-)
   NAD + 3-hydroxybenzyl alcohol ⇌ H+ + NADH + 3-hydroxybenzaldehyde  (cytoplasm)
   Genes: AAD3 or AAD4 or AAD10 or AAD14 or AAD15 or YPL088W
   Note: added after new annotation (PR #142)

3. Putative aryl-alcohol dehydrogenase AAD3 (EC 1.1.1.-)
   NAD + 3-methylbenzyl alcohol ⇌ H+ + NADH + 3-methylbenzaldehyde  (cytoplasm)
   Genes: AAD3 or AAD4 or AAD10 or AAD14 or AAD15 or YPL088W
   Note: added after new annotation (PR #142)

4. Putative aryl-alcohol dehydrogenase AAD3 (EC 1.1.1.-)
   NAD + 4-isopropylbenzyl alcohol ⇌ H+ + NADH + p-cumic aldehyde  (cytoplasm)
   Genes: AAD3 or AAD4 or AAD10 or AAD14 or AAD15 or YPL088W
   Note: added after new annotation (PR #142)

5. Putative aryl-alcohol dehydrogenase AAD3 (EC 1.1.1.-)
   NAD + 4-methylbenzyl alcohol ⇌ H+ + NADH + 4-methylbenzaldehyde  (cytoplasm)
   Genes: AAD3 or AAD4 or AAD10 or AAD14 or AAD15 or YPL088W
   Note: added after new annotation (PR #142)

6. Benzyl alcohol:NAD+ oxidoreductase, EC 1.1.1.-
   NAD + benzyl alcohol ⇌ H+ + NADH + benzaldehyde  (cytoplasm)
   Genes: AAD3 or AAD4 or AAD10 or AAD14 or AAD15 or YPL088W
   Note: added after new annotation (PR #142)

Genes: AAD3, AAD4, AAD10, AAD14, AAD15, YPL088W